3-hydroxypropanoate cycle in Treponema bryantii NK4A124
Subsystem of Treponema_bryantii_NK4A124_[TrebryNK4A124_FD]-draft (thh32/MiMiC2), a genome-scale metabolic model of Treponema bryantii NK4A124. It holds 6 reactions and 2 genes.

reaction | equation | compartment | EC | gene rule | PMID
3-oxopropanoate:NADP+ oxidoreductase (CoA-malonylating) | CoA + NADP + 3-Oxopropanoate ⇌ H+ + NADPH + Malonyl-CoA | cytosol | 1.2.1.75 | scaffold00002_199958_198921 | -
Propanoyl-CoA:carbon-dioxide ligase (ADP-forming) | ATP + H2CO3 + Propionyl-CoA → H+ + ADP + Phosphate + D-methylmalonyl-CoA | cytosol | 6.4.1.3 | scaffold00002_240246_238762 | -
Acetyl-CoA carbon-dioxide ligase | Acetyl-CoA + carboxybiotin → Malonyl-CoA + BIOT | cytosol | 2.1.3.15 | scaffold00002_240246_238762 | -
butanoyl-CoA:carbon-dioxide ligase (ADP-forming) | 4 H+ + ATP + H2CO3 + Butyryl-CoA → ADP + Phosphate + Ethylmalonyl-CoA | cytosol | 6.4.1.3 | scaffold00002_240246_238762 | -
biotin-carboxyl-carrier-protein:carbon-dioxide ligase (ADP-forming) | ATP + H2CO3 + Holo-[carboxylase] → H+ + ADP + Phosphate + Carboxybiotin-carboxyl-carrier protein | cytosol | 6.3.4.14 | scaffold00002_240246_238762 | -
Acetyl-CoA:carbon-dioxide ligase (ADP-forming) | Acetyl-CoA + Carboxybiotin-carboxyl-carrier protein → Malonyl-CoA + Holo-[carboxylase] | cytosol | 2.1.3.15 | scaffold00002_240246_238762 | -

Genes: scaffold00002_199958_198921, scaffold00002_240246_238762